One subsystem of Enterobacter_aerogenes (ChildrenGutMicrobialGEMs), a genome-scale metabolic model of Klebsiella aerogenes: 12 reactions and 25 genes.

- NAD + Glycerate <=> H+ + NADH + Tartronate semialdehyde in the cytosol. Glycerate NAD oxidoreductase (EC 1.1.1.60), encoded by kb|g.55.peg.4004. KEGG R01745.
- NADP + Glycerate <=> H+ + NADPH + Tartronate semialdehyde in the cytosol. Glycerate NADP oxidoreductase (EC 1.1.1.60), encoded by kb|g.55.peg.4004. KEGG R01747.
- Hydroxypyruvate <=> Tartronate semialdehyde in the cytosol. Hydroxypyruvate ketol-isomerase (EC 5.3.1.22), encoded by kb|g.55.peg.3052. KEGG R01394.
- 4-Hydroxy-2-oxoglutarate <=> Glyoxalate + Pyruvate in the cytosol. 4-Hydroxy-2-oxoglutarate glyoxylate-lyase (EC 4.1.1.3), encoded by (kb|g.55.peg.1446 or kb|g.55.peg.1836 or kb|g.55.peg.3029) and (kb|g.55.peg.3029). KEGG R00470.
- Isocitrate <=> Succinate + Glyoxalate in the cytosol. Isocitrate glyoxylate-lyase (EC 4.1.3.1), encoded by kb|g.55.peg.246. KEGG R00479.
- Tartrate => H2O + Oxaloacetate in the cytosol. R Tartrate hydro lyase (EC 4.2.1.32), encoded by ((kb|g.55.peg.4693)) or ((kb|g.55.peg.4477)). KEGG R00339.
- 2 H2O2 => 2 H2O + O2 in the cytosol. hydrogen-peroxide:hydrogen-peroxide oxidoreductase (EC 1.11.1.21), encoded by kb|g.55.peg.4013 or kb|g.55.peg.3314 or kb|g.55.peg.3633. KEGG R00009.
- H2O + 2-Phosphoglycolate => H+ + Phosphate + Glycolate in the cytosol. 2-Phosphoglycolate phosphohydrolase (EC 3.1.3.18), encoded by kb|g.55.peg.677. KEGG R01334.
- NADP + Glycolate => H+ + NADPH + Glyoxalate in the cytosol. Glycolate:NADP+ oxidoreductase (EC 1.1.1.26), encoded by unknown gene. KEGG R00465.
- H2O + 10-Formyltetrahydrofolate => H+ + Formate + Tetrahydrofolate in the cytosol. 10-Formyltetrahydrofolate amidohydrolase (EC 3.5.1.10), encoded by kb|g.55.peg.2986. KEGG R00944.
- NAD + Formate => CO2 + NADH in the cytosol. Formate:NAD+ oxidoreductase (EC 1.2.1.2), encoded by ((kb|g.55.peg.3759)) or ((kb|g.55.peg.3201)) or ((kb|g.55.peg.811)) or ((kb|g.55.peg.3059 or kb|g.55.peg.3900 or kb|g.55.peg.3627)) or ((kb|g.55.peg.688)) or ((kb|g.55.peg.3702)) or ((kb|g.55.peg.979 or kb|g.55.peg.900 or kb|g.55.peg.972)) or ((kb|g.55.peg.74)). KEGG R00519.
- H2O + NAD + Glycolaldehyde => 2 H+ + NADH + Glycolate in the cytosol. glycolaldehyde:NAD+ oxidoreductase (EC 1.2.1.21), encoded by unknown gene. KEGG R01333.

Subsystem: Glyoxylate and dicarboxylate metabolism